Degradation of aromatic compounds - Klebsiella pneumoniae subsp. pneumoniae KPNIH32
KEGG pathway kpg01220
Organism: Klebsiella pneumoniae subsp. pneumoniae KPNIH32 (Prokaryotes > Bacteria > Enterobacteria > Klebsiella)
The steps and any description are KEGG's general ones. This genome's genes are matched to them by orthology.
Class: Pathway map

Benzoate degradation, benzoate => catechol / methylbenzoate => methylcatechol (module M00551, complete in this genome)
Step 1: Benzoate => (1R,6S)-1,6-Dihydroxycyclohexa-2,4-diene-1-carboxylate. Benzoate + NADH + H+ + Oxygen <=> (1R,6S)-1,6-Dihydroxycyclohexa-2,4-diene-1-carboxylate + NAD+ (R05621, EC 1.14.12.10). Catalysed by benzoate/toluate 1,2-dioxygenase subunit alpha: KPNIH32_14415; benzoate/toluate 1,2-dioxygenase subunit beta: KPNIH32_14410; benzoate/toluate 1,2-dioxygenase reductase component: KPNIH32_14405.
Step 2: (1R,6S)-1,6-Dihydroxycyclohexa-2,4-diene-1-carboxylate => Catechol. (1R,6S)-1,6-Dihydroxycyclohexa-2,4-diene-1-carboxylate + NAD+ <=> Catechol + NADH + CO2 + H+ (R00813, EC 1.3.1.25). Catalysed by dihydroxycyclohexadiene carboxylate dehydrogenase: benD (KPNIH32_14400).
Step 3: New starting compound: Toluate => cis-1,2-Dihydroxy-4-methylcyclohexa-3,5-diene-1-carboxylate. Toluate + Oxygen + NADH + H+ <=> cis-1,2-Dihydroxy-4-methylcyclohexa-3,5-diene-1-carboxylate + NAD+ (R05290, EC 1.14.12.-). Catalysed by benzoate/toluate 1,2-dioxygenase subunit alpha: KPNIH32_14415; benzoate/toluate 1,2-dioxygenase subunit beta: KPNIH32_14410; benzoate/toluate 1,2-dioxygenase reductase component: KPNIH32_14405.
Step 4: cis-1,2-Dihydroxy-4-methylcyclohexa-3,5-diene-1-carboxylate => 4-Methylcatechol. cis-1,2-Dihydroxy-4-methylcyclohexa-3,5-diene-1-carboxylate + NAD+ <=> 4-Methylcatechol + CO2 + NADH + H+ (R05292, EC 1.3.1.67). Catalysed by dihydroxycyclohexadiene carboxylate dehydrogenase: benD.
Step 5: New starting compound: o-Toluate => 1,2-Dihydroxy-6-methylcyclohexa-3,5-dienecarboxylate. o-Toluate + Oxygen + NADH + H+ <=> 1,2-Dihydroxy-6-methylcyclohexa-3,5-dienecarboxylate + NAD+ (R05428, EC 1.14.12.-). Catalysed by benzoate/toluate 1,2-dioxygenase subunit alpha: KPNIH32_14415; benzoate/toluate 1,2-dioxygenase subunit beta: KPNIH32_14410; benzoate/toluate 1,2-dioxygenase reductase component: KPNIH32_14405.
Step 6: 1,2-Dihydroxy-6-methylcyclohexa-3,5-dienecarboxylate => 2,3-Dihydroxytoluene. 1,2-Dihydroxy-6-methylcyclohexa-3,5-dienecarboxylate + NAD+ <=> 2,3-Dihydroxytoluene + NADH + CO2 + H+ (R05314, EC 1.3.1.68). Catalysed by dihydroxycyclohexadiene carboxylate dehydrogenase: benD.
Step 7: New starting compound: m-Methylbenzoate => 1,6-Dihydroxy-5-methylcyclohexa-2,4-dienecarboxylate. m-Methylbenzoate + NADH + Oxygen + H+ <=> 1,6-Dihydroxy-5-methylcyclohexa-2,4-dienecarboxylate + NAD+ (R05665, EC 1.14.12.-). Catalysed by benzoate/toluate 1,2-dioxygenase subunit alpha: KPNIH32_14415; benzoate/toluate 1,2-dioxygenase subunit beta: KPNIH32_14410; benzoate/toluate 1,2-dioxygenase reductase component: KPNIH32_14405.
Step 8: 1,6-Dihydroxy-5-methylcyclohexa-2,4-dienecarboxylate => 2,3-Dihydroxytoluene. 1,6-Dihydroxy-5-methylcyclohexa-2,4-dienecarboxylate + NAD+ <=> 2,3-Dihydroxytoluene + CO2 + NADH + H+ (R05309, EC 1.3.1.-). Catalysed by dihydroxycyclohexadiene carboxylate dehydrogenase: benD.

Trans-cinnamate degradation, trans-cinnamate => acetyl-CoA (module M00545, complete in this genome)
Step 1: trans-Cinnamate => cis-3-(3-Carboxyethenyl)-3,5-cyclohexadiene-1,2-diol. trans-Cinnamate + Oxygen + NADH + H+ <=> cis-3-(3-Carboxyethenyl)-3,5-cyclohexadiene-1,2-diol + NAD+ (R06783, EC 1.14.12.19). Catalysed by 3-phenylpropionate/trans-cinnamate dioxygenase ferredoxin reductase component: KPNIH32_23180.
Step 2: cis-3-(3-Carboxyethenyl)-3,5-cyclohexadiene-1,2-diol => trans-2,3-Dihydroxycinnamate. Reaction R06785. No gene is listed for this step.
Step 3: From the substrate of step 1: trans-Cinnamate => trans-3-Hydroxycinnamate. Reaction R06781. No gene is listed for this step.
Step 4: trans-3-Hydroxycinnamate => trans-2,3-Dihydroxycinnamate. trans-3-Hydroxycinnamate + Oxygen + NADH + H+ <=> trans-2,3-Dihydroxycinnamate + H2O + NAD+ (R06787, EC 1.14.13.127). Catalysed by 3-(3-hydroxy-phenyl)propionate hydroxylase: mhpA (KPNIH32_15700).
Step 5: trans-2,3-Dihydroxycinnamate => 2-Hydroxy-6-ketononatrienedioate. trans-2,3-Dihydroxycinnamate + Oxygen <=> 2-Hydroxy-6-ketononatrienedioate (R06788, EC 1.13.11.16). Catalysed by 2,3-dihydroxyphenylpropionate 1,2-dioxygenase: mhpB (KPNIH32_15695).
Step 6: 2-Hydroxy-6-ketononatrienedioate => 2-Hydroxy-2,4-pentadienoate. 2-Hydroxy-6-ketononatrienedioate + H2O <=> 2-Hydroxy-2,4-pentadienoate + Fumarate (R06789, EC 3.7.1.14). Catalysed by 2-hydroxy-6-oxonona-2,4-dienedioate hydrolase: KPNIH32_15690.
Step 7: 2-Hydroxy-2,4-pentadienoate => 4-Hydroxy-2-oxopentanoate. 2-Hydroxy-2,4-pentadienoate + H2O <=> 4-Hydroxy-2-oxopentanoate (R02601, EC 4.2.1.80). Catalysed by 2-keto-4-pentenoate hydratase: KPNIH32_15685.
Step 8: 4-Hydroxy-2-oxopentanoate => Acetaldehyde. Acetaldehyde + Pyruvate <=> 4-Hydroxy-2-oxopentanoate (R00750, EC 4.1.3.39). Catalysed by 4-hydroxy 2-oxovalerate aldolase: KPNIH32_15675.
Step 9: Acetaldehyde => Acetyl-CoA. Acetaldehyde + CoA + NAD+ <=> Acetyl-CoA + NADH + H+ (R00228, EC 1.2.1.10). Catalysed by acetaldehyde dehydrogenase / alcohol dehydrogenase: KPNIH32_16135; acetaldehyde dehydrogenase: KPNIH32_15680.

Homoprotocatechuate degradation, homoprotocatechuate => 2-oxohept-3-enedioate (module M00533, complete in this genome)
Step 1: 3,4-Dihydroxyphenylacetate => 2-Hydroxy-5-carboxymethylmuconate semialdehyde. 3,4-Dihydroxyphenylacetate + Oxygen <=> 2-Hydroxy-5-carboxymethylmuconate semialdehyde (R03303, EC 1.13.11.15). Catalysed by 3,4-dihydroxyphenylacetate 2,3-dioxygenase: KPNIH32_03410.
Step 2: 2-Hydroxy-5-carboxymethylmuconate semialdehyde => 5-Carboxymethyl-2-hydroxymuconate. 2-Hydroxy-5-carboxymethylmuconate semialdehyde + NAD+ + H2O <=> 5-Carboxymethyl-2-hydroxymuconate + NADH + H+ (R04418, EC 1.2.1.60). Catalysed by 5-carboxymethyl-2-hydroxymuconic-semialdehyde dehydrogenase: KPNIH32_03415.
Step 3: 5-Carboxymethyl-2-hydroxymuconate <=> 5-Carboxy-2-oxohept-3-enedioate (R04379, EC 5.3.3.10). Catalysed by 5-carboxymethyl-2-hydroxymuconate isomerase: KPNIH32_03405.
Step 4: 5-Carboxy-2-oxohept-3-enedioate => 2-Hydroxyhepta-2,4-dienedioate. 5-Carboxy-2-oxohept-3-enedioate <=> 2-Hydroxyhepta-2,4-dienedioate + CO2 (R04380, EC 4.1.1.68). Catalysed by 5-oxopent-3-ene-1,2,5-tricarboxylate decarboxylase / 2-hydroxyhepta-2,4-diene-1,7-dioate isomerase: KPNIH32_03420, KPNIH32_03425.
Step 5: 2-Hydroxyhepta-2,4-dienedioate => 2-Oxohept-3-enedioate. 2-Oxohept-3-enedioate <=> 2-Hydroxyhepta-2,4-dienedioate (R04134, EC 5.3.3.-). Catalysed by 5-oxopent-3-ene-1,2,5-tricarboxylate decarboxylase / 2-hydroxyhepta-2,4-diene-1,7-dioate isomerase: KPNIH32_03420, KPNIH32_03425.

Catechol ortho-cleavage, catechol => 3-oxoadipate (module M00568, complete in this genome)
Step 1: Catechol => cis,cis-Muconate. Catechol + Oxygen <=> cis,cis-Muconate (R00817, EC 1.13.11.1). Catalysed by catechol 1,2-dioxygenase: KPNIH32_14420.
Step 2: cis,cis-Muconate <=> (S)-5-Oxo-2,5-dihydrofuran-2-acetate (R06989, EC 5.5.1.1). Catalysed by muconate cycloisomerase: KPNIH32_14430.
Step 3: (S)-5-Oxo-2,5-dihydrofuran-2-acetate <=> 2-Oxo-2,3-dihydrofuran-5-acetate (R06990, EC 5.3.3.4). Catalysed by muconolactone D-isomerase: KPNIH32_14425.
Step 4: 2-Oxo-2,3-dihydrofuran-5-acetate => 3-Oxoadipate. 2-Oxo-2,3-dihydrofuran-5-acetate + H2O <=> 3-Oxoadipate (R02991, EC 3.1.1.24). Catalysed by 3-oxoadipate enol-lactonase: KPNIH32_12550.

Xylene degradation, xylene => methylbenzoate (module M00537, partly present)
Step 1: p-Xylene => 4-Methylbenzyl alcohol. Reaction R05288. No gene is listed for this step.
Step 2: 4-Methylbenzyl alcohol => p-Tolualdehyde. 4-Methylbenzyl alcohol + NAD+ <=> p-Tolualdehyde + NADH + H+ (R05282, EC 1.1.1.90). Catalysed by aryl-alcohol dehydrogenase: KPNIH32_14800.
Step 3: p-Tolualdehyde => Toluate. p-Tolualdehyde + NADP+ + H2O <=> Toluate + NADPH + H+ (R05289, EC 1.2.1.28). Catalysed by benzaldehyde dehydrogenase (NAD): KPNIH32_14655.
Step 4: New starting compound: o-Xylene => 2-Methylbenzyl alcohol. Reaction R05442. No gene is listed for this step.
Step 5: 2-Methylbenzyl alcohol => 2-Methylbenzaldehyde. 2-Methylbenzyl alcohol + NAD+ <=> 2-Methylbenzaldehyde + NADH + H+ (R05348, EC 1.1.1.90). Catalysed by aryl-alcohol dehydrogenase: KPNIH32_14800.
Step 6: 2-Methylbenzaldehyde => o-Toluate. 2-Methylbenzaldehyde + NADP+ + H2O <=> o-Toluate + NADPH + H+ (R05663, EC 1.2.1.28). Catalysed by benzaldehyde dehydrogenase (NAD): KPNIH32_14655.
Step 7: New starting compound: m-Xylene => 3-Methylbenzyl alcohol. Reaction R05443. No gene is listed for this step.
Step 8: 3-Methylbenzyl alcohol => 3-Methylbenzaldehyde. 3-Methylbenzyl alcohol + NAD+ <=> 3-Methylbenzaldehyde + NADH + H+ (R05347, EC 1.1.1.90). Catalysed by aryl-alcohol dehydrogenase: KPNIH32_14800.
Step 9: 3-Methylbenzaldehyde => m-Methylbenzoate. 3-Methylbenzaldehyde + NADP+ + H2O <=> m-Methylbenzoate + NADPH + H+ (R05664, EC 1.2.1.28). Catalysed by benzaldehyde dehydrogenase (NAD): KPNIH32_14655.

Toluene degradation, toluene => benzoate (module M00538, partly present)
Step 1: Toluene => Benzyl alcohol. Reaction R02550. No gene is listed for this step.
Step 2: Benzyl alcohol => Benzaldehyde. Benzyl alcohol + NAD+ <=> Benzaldehyde + NADH + H+ (R01763, EC 1.1.1.90). Catalysed by aryl-alcohol dehydrogenase: KPNIH32_14800.
Step 3: Benzaldehyde => Benzoate. Benzaldehyde + NAD+ + H2O <=> Benzoate + NADH + H+ (R01419, EC 1.2.1.28). Catalysed by benzaldehyde dehydrogenase (NAD): KPNIH32_14655.

Further reactions
* 2-Hydroxymuconate <=> gamma-Oxalocrotonate (R03966, EC 5.3.2.6). Catalysed by 4-oxalocrotonate tautomerase: KPNIH32_14520.
* 2-Hydroxy-5-methyl-cis,cis-muconate <=> 2-Oxo-5-methyl-cis-muconate (R05389, EC 5.3.2.6). Catalysed by 4-oxalocrotonate tautomerase: KPNIH32_14520.
* Succinate + 2-Hydroxy-2,4-pentadienoate => 2-Hydroxy-6-oxonona-2,4-diene-1,9-dioate. 2-Hydroxy-2,4-pentadienoate + Succinate <=> 2-Hydroxy-6-oxonona-2,4-diene-1,9-dioate + H2O (R02603, EC 3.7.1.14). Catalysed by 2-hydroxy-6-oxonona-2,4-dienedioate hydrolase: KPNIH32_15690.
* 4-Methylcatechol => 3-Methyl-cis,cis-hexadienedioate. 4-Methylcatechol + Oxygen <=> 3-Methyl-cis,cis-hexadienedioate (R05299, EC 1.13.11.1). Catalysed by catechol 1,2-dioxygenase: KPNIH32_14420.
* 3-Methyl-cis,cis-hexadienedioate <=> 3-Methylmuconolactone (R09229, EC 5.5.1.1). Catalysed by muconate cycloisomerase: KPNIH32_14430.
* Toluate => cis-1,2-Dihydroxy-4-methylcyclohexa-3,5-diene-1-carboxylate. Toluate + Oxygen + NADPH + H+ <=> cis-1,2-Dihydroxy-4-methylcyclohexa-3,5-diene-1-carboxylate + NADP+ (R05291, EC 1.14.12.-). Catalysed by benzoate/toluate 1,2-dioxygenase subunit alpha: KPNIH32_14415; benzoate/toluate 1,2-dioxygenase subunit beta: KPNIH32_14410; benzoate/toluate 1,2-dioxygenase reductase component: KPNIH32_14405.
* cis-1,2-Dihydroxy-4-methylcyclohexa-3,5-diene-1-carboxylate => 4-Methylcatechol. cis-1,2-Dihydroxy-4-methylcyclohexa-3,5-diene-1-carboxylate + NADP+ <=> 4-Methylcatechol + CO2 + NADPH + H+ (R05293, EC 1.3.1.67). Catalysed by dihydroxycyclohexadiene carboxylate dehydrogenase: benD.
* 3,4-Dihydroxybenzoate => 3-Carboxy-cis,cis-muconate. 3,4-Dihydroxybenzoate + Oxygen <=> 3-Carboxy-cis,cis-muconate (R01631, EC 1.13.11.3). Catalysed by protocatechuate 3,4-dioxygenase, alpha subunit: KPNIH32_14820; protocatechuate 3,4-dioxygenase, beta subunit: KPNIH32_14815.
* 3-Carboxy-cis,cis-muconate => 2-Carboxy-2,5-dihydro-5-oxofuran-2-acetate. 2-Carboxy-2,5-dihydro-5-oxofuran-2-acetate <=> 3-Carboxy-cis,cis-muconate (R03307, EC 5.5.1.2). Catalysed by 3-carboxy-cis,cis-muconate cycloisomerase: KPNIH32_12545.
* 2-Carboxy-2,5-dihydro-5-oxofuran-2-acetate => 2-Oxo-2,3-dihydrofuran-5-acetate. 2-Carboxy-2,5-dihydro-5-oxofuran-2-acetate <=> 2-Oxo-2,3-dihydrofuran-5-acetate + CO2 (R03470, EC 4.1.1.44). Catalysed by 4-carboxymuconolactone decarboxylase: KPNIH32_00470, KPNIH32_12555, KPNIH32_13165, KPNIH32_22905.
* 4-Hydroxybenzoate => 3,4-Dihydroxybenzoate. 4-Hydroxybenzoate + Oxygen + NADPH + H+ <=> 3,4-Dihydroxybenzoate + NADP+ + H2O (R01298, EC 1.14.13.2). Catalysed by p-hydroxybenzoate 3-monooxygenase: KPNIH32_03600.
* Benzoate => (1R,6S)-1,6-Dihydroxycyclohexa-2,4-diene-1-carboxylate. Benzoate + NADPH + H+ + Oxygen <=> (1R,6S)-1,6-Dihydroxycyclohexa-2,4-diene-1-carboxylate + NADP+ (R05622, EC 1.14.12.10). Catalysed by benzoate/toluate 1,2-dioxygenase subunit alpha: KPNIH32_14415; benzoate/toluate 1,2-dioxygenase subunit beta: KPNIH32_14410; benzoate/toluate 1,2-dioxygenase reductase component: KPNIH32_14405.
* 3-Hydroxybenzaldehyde => 3-Hydroxybenzoate. 3-Hydroxybenzaldehyde + NAD+ + H2O <=> 3-Hydroxybenzoate + NADH + H+ (R07667, EC 1.2.1.28). Catalysed by benzaldehyde dehydrogenase (NAD): KPNIH32_14655.
* Phenol => 4-Hydroxybenzoate. 4-Hydroxybenzoate <=> Phenol + CO2 (R01238, EC 4.1.1.61). Catalysed by vanillate/4-hydroxybenzoate decarboxylase subunit C: KPNIH32_21830; flavin prenyltransferase: KPNIH32_19370, KPNIH32_21835; vanillate/4-hydroxybenzoate decarboxylase subunit D: KPNIH32_21825.
* 4-Hydroxyphenylacetate => 3,4-Dihydroxyphenylacetate. 4-Hydroxyphenylacetate + Oxygen + NADH + H+ <=> 3,4-Dihydroxyphenylacetate + NAD+ + H2O (R02698, EC 1.14.14.9). Catalysed by 4-hydroxyphenylacetate 3-monooxygenase: KPNIH32_03380; flavin reductase (NADH): hpaC (KPNIH32_03375).
* 3-(3-Hydroxyphenyl)propanoic acid => 3-(2,3-Dihydroxyphenyl)propanoate. 3-(3-Hydroxyphenyl)propanoic acid + Oxygen + NADH + H+ <=> 3-(2,3-Dihydroxyphenyl)propanoate + H2O + NAD+ (R06786, EC 1.14.13.127). Catalysed by 3-(3-hydroxy-phenyl)propionate hydroxylase: mhpA.
* 3-(2,3-Dihydroxyphenyl)propanoate => 2-Hydroxy-6-oxonona-2,4-diene-1,9-dioate. 3-(2,3-Dihydroxyphenyl)propanoate + Oxygen <=> 2-Hydroxy-6-oxonona-2,4-diene-1,9-dioate (R04376, EC 1.13.11.16). Catalysed by 2,3-dihydroxyphenylpropionate 1,2-dioxygenase: mhpB.
* Phenylpropanoate => cis-3-(Carboxy-ethyl)-3,5-cyclo-hexadiene-1,2-diol. Phenylpropanoate + Oxygen + NADH + H+ <=> cis-3-(Carboxy-ethyl)-3,5-cyclo-hexadiene-1,2-diol + NAD+ (R06782, EC 1.14.12.19). Catalysed by 3-phenylpropionate/trans-cinnamate dioxygenase ferredoxin reductase component: KPNIH32_23180.
* 1-Hydroxymethylnaphthalene => 1-Naphthaldehyde. 1-Hydroxymethylnaphthalene + NAD+ <=> 1-Naphthaldehyde + NADH + H+ (R06917, EC 1.1.1.1). Catalysed by alcohol dehydrogenase: KPNIH32_00310; S-(hydroxymethyl)glutathione dehydrogenase / alcohol dehydrogenase: KPNIH32_14835; acetaldehyde dehydrogenase / alcohol dehydrogenase: KPNIH32_16135; alcohol dehydrogenase, propanol-preferring: adhP (KPNIH32_14320).
* (2-Naphthyl)methanol => 2-Naphthaldehyde. (2-Naphthyl)methanol + NAD+ <=> 2-Naphthaldehyde + NADH + H+ (R06927, EC 1.1.1.1). Catalysed by alcohol dehydrogenase: KPNIH32_00310; S-(hydroxymethyl)glutathione dehydrogenase / alcohol dehydrogenase: KPNIH32_14835; acetaldehyde dehydrogenase / alcohol dehydrogenase: KPNIH32_16135; alcohol dehydrogenase, propanol-preferring: adhP.
* 2-Fluorobenzoate => 6-Fluorocyclohexadiene-cis,cis-1,2-diol-1-carboxylate. 2-Fluorobenzoate + NADH + H+ + Oxygen <=> 6-Fluorocyclohexadiene-cis,cis-1,2-diol-1-carboxylate + NAD+ (R08101, EC 1.14.12.10). Catalysed by benzoate/toluate 1,2-dioxygenase subunit alpha: KPNIH32_14415; benzoate/toluate 1,2-dioxygenase subunit beta: KPNIH32_14410; benzoate/toluate 1,2-dioxygenase reductase component: KPNIH32_14405.
* 3-Fluorobenzoate => 5-Fluorocyclohexadiene-cis,cis-1,2-diol-1-carboxylate. 3-Fluorobenzoate + NADH + H+ + Oxygen <=> 5-Fluorocyclohexadiene-cis,cis-1,2-diol-1-carboxylate + NAD+ (R08109, EC 1.14.12.10). Catalysed by benzoate/toluate 1,2-dioxygenase subunit alpha: KPNIH32_14415; benzoate/toluate 1,2-dioxygenase subunit beta: KPNIH32_14410; benzoate/toluate 1,2-dioxygenase reductase component: KPNIH32_14405.
* 5-Fluorocyclohexadiene-cis,cis-1,2-diol-1-carboxylate => 4-Fluorocatechol. 5-Fluorocyclohexadiene-cis,cis-1,2-diol-1-carboxylate + NAD+ <=> 4-Fluorocatechol + NADH + CO2 + H+ (R08112, EC 1.3.1.25). Catalysed by dihydroxycyclohexadiene carboxylate dehydrogenase: benD.
* 4-Fluorobenzoate => 4-Fluorocyclohexadiene-cis,cis-1,2-diol-1-carboxylate. 4-Fluorobenzoate + NADH + H+ + Oxygen <=> 4-Fluorocyclohexadiene-cis,cis-1,2-diol-1-carboxylate + NAD+ (R08110, EC 1.14.12.10). Catalysed by benzoate/toluate 1,2-dioxygenase subunit alpha: KPNIH32_14415; benzoate/toluate 1,2-dioxygenase subunit beta: KPNIH32_14410; benzoate/toluate 1,2-dioxygenase reductase component: KPNIH32_14405.
* 4-Fluorocyclohexadiene-cis,cis-1,2-diol-1-carboxylate => 4-Fluorocatechol. 4-Fluorocyclohexadiene-cis,cis-1,2-diol-1-carboxylate + NAD+ <=> 4-Fluorocatechol + NADH + CO2 + H+ (R08113, EC 1.3.1.25). Catalysed by dihydroxycyclohexadiene carboxylate dehydrogenase: benD.

Modules complete in this genome
* Homoprotocatechuate degradation, homoprotocatechuate => 2-oxohept-3-enedioate (M00533)
* Trans-cinnamate degradation, trans-cinnamate => acetyl-CoA (M00545)
* Benzoate degradation, benzoate => catechol / methylbenzoate => methylcatechol (M00551)
* Catechol ortho-cleavage, catechol => 3-oxoadipate (M00568)
